1382923.3 (emmamglass/PATHGENN): Cysteine and methionine metabolism
Organism: Helicobacter pylori oki154
18 reactions and 26 genes.
The model file names no subsystems; reactions are grouped by the subsystem or pathway that their identifiers have in BiGG, VMH, KEGG or MetaCyc, so a group may be only a fragment of its pathway.
Gene identifiers with a prefix, such as hhq:HPSH169_06020, appear to be sequence matches in KEGG and can belong to other species.

1. Serine Acetyltransferase (rxn27109_c), EC 2.3.1.30
   L-Serine + Acetyl-CoA <=> O-Acetyl-L-serine + CoA  (cytosol)
   Genes: hhq:HPSH169_06020

2. Cysteine Synthase (rxn32343_c), EC 2.5.1.47, 2.5.1.65
   H2S + O-Acetyl-L-serine => Acetate + L-Cysteine  (cytosol)
   Genes: hpye:HPOKI154_00620

3. CGT (rxn34671_c), EC 2.6.1.1, 2.6.1.3
   Mercaptopyruvate + L-Glutamate <=> 2-Oxoglutarate + L-Cysteine  (cytosol)
   Genes: hpye:HPOKI154_03425

4. L-Cysteate:2-oxoglutarate aminotransferase (rxn33740_c), EC 2.6.1.1
   L-Cysteate + 2-Oxoglutarate <=> 3-Sulfopyruvate + L-Glutamate  (cytosol)
   Genes: hpye:HPOKI154_03425

5. 3-Sulfino-L-Alanine:2-Oxoglutarate Aminotransferase (rxn33295_c), EC 2.6.1.1
   3-Sulfinoalanine + 2-Oxoglutarate <=> 3-Sulfinopyruvate + L-Glutamate  (cytosol)
   Genes: hpye:HPOKI154_03425

6. L-Cysteine Hydrogen-Sulfide-Lyase (Deaminating; Pyruvate-Forming) (rxn33352_c), EC 4.1.99.1, 4.4.1.1, 4.4.1.28
   H2O + L-Cysteine => NH3 + Pyruvate + H+ + H2S  (cytosol)
   Genes: hpyl:HPOK310_0118

7. L-Cystine L-Cysteine-Lyase (Deaminating) (rxn01735_c), EC 4.4.1.1, 4.4.1.8
   L-Cystine + H2O <=> Thiocysteine + NH3 + Pyruvate  (cytosol)
   Genes: hpyl:HPOK310_0118

8. L-Serine hydro-lyase (deaminating) (rxn00426_c), EC 4.3.1.17
   L-Serine <=> Dehydroalanine + H2O  (cytosol)
   Genes: hpt:HPSAT_00620 or hhp:HPSH112_00630

9. 5-Methylthio-5-deoxy-D-ribose-1-phosphate ketol-isomerase (rxn03057_c), EC 5.3.1.23
   methylthioribose-1-phosphate <=> methylthioribulose-1-phosphate  (cytosol)
   Genes: aae:aq_2114

10. Beta-cystathionase (rxn30634_c), EC 4.4.1.8
   (2R)-2-azaniumyl-4-{[(2R)-2-azaniumyl-2-carboxylatoethyl]sulfanyl}butanoate + H2O => NH3 + Pyruvate + Homocysteine  (cytosol)
   Genes: hpyl:HPOK310_0118

11. 5-Methyltetrahydrofolate:L-homocysteine S-methyltransferase (rxn35345_c), EC 2.1.1.13
   Homocysteine + 5-Methyltetrahydrofolate <=> L-Methionine + Tetrahydrofolate  (cytosol)
   Genes: daa:AKL17_2636

12. Methionine Adenosyltransferase (rxn28979_c), EC 2.5.1.6
   H2O + ATP + L-Methionine => Phosphate + PPi + S-Adenosyl-L-methionine + H+  (cytosol)
   Genes: hpye:HPOKI154_01060

13. DNA (cytosine-5-)-methyltransferase (rxn35283_c), EC 2.1.1.37
   S-Adenosyl-L-methionine + DNA cytosine <=> S-Adenosyl-homocysteine + H+ + DNA 5-methylcytosine  (cytosol)
   Genes: sgq:SGLAD_v1c04160 or hpye:HPOKI154_07785 or hhp:HPSH112_02575 or hpp:HPP12_0048 or hpv:HPV225_0482 or cis:CINS_0044 or hpye:HPOKI154_05585 or mbh:MMB_0688 or leq:BCB68_09495 or ank:AnaeK_3948 or hcn:HPB14_00245 or echg:FY206_05140 or gle:CJD39_08640 or hpyd:HPOKI128_00305

14. S-Adenosyl-L-homocysteine homocysteinylribohydrolase (rxn00143_c), EC 3.2.2.9
   H2O + S-Adenosyl-homocysteine <=> S-Ribosylhomocysteine + Adenine  (cytosol)
   Genes: hpye:HPOKI154_00525

15. 5'-methylthioadenosine nucleosidase (rxn30734_c), EC 3.2.2.16, 3.2.2.9
   H2O + 5-Methylthioadenosine <=> 5-Methylthio-D-ribose + Adenine  (cytosol)
   Genes: hpye:HPOKI154_00525

16. S-(5-deoxy-D-ribos-5-yl)-L-homocysteine homocysteine-lyase[(4S)-4,5-dihydroxypentan-2,3-dione-forming] (rxn14169_c), EC 4.4.1.21
   S-Ribosylhomocysteine => N-(3-Oxododecanoyl)homoserine lactone + Homocysteine  (cytosol)
   Genes: hpyd:HPOKI128_00610

17. Putrescine Aminopropyltransferase (rxn28988_c), EC 2.5.1.16
   Putrescine + S-Adenosylmethioninamine <=> 5-Methylthioadenosine + H+ + Spermidine  (cytosol)
   Genes: hpye:HPOKI154_04255

18. S-Adenosylmethioninamine:Spermidine 3-Aminopropyltransferase (rxn34576_c), EC 2.5.1.16, 2.5.1.22
   Spermine + H+ + 5-Methylthioadenosine <=> Spermidine + S-Adenosylmethioninamine  (cytosol)
   Genes: hpye:HPOKI154_04255

Genes: sgq:SGLAD_v1c04160, hpye:HPOKI154_07785, hhp:HPSH112_02575, hpp:HPP12_0048, hpv:HPV225_0482, cis:CINS_0044, hpye:HPOKI154_05585, mbh:MMB_0688, leq:BCB68_09495, ank:AnaeK_3948, hcn:HPB14_00245, echg:FY206_05140, gle:CJD39_08640, hpyd:HPOKI128_00305, hhq:HPSH169_06020, daa:AKL17_2636, hpye:HPOKI154_04255, hpt:HPSAT_00620, hhp:HPSH112_00630, aae:aq_2114, hpye:HPOKI154_00525, hpyd:HPOKI128_00610, hpye:HPOKI154_00620, hpye:HPOKI154_03425, hpyl:HPOK310_0118, hpye:HPOKI154_01060